Lysine degradation in Enterobacter kobei
Subsystem of 208224.0 (lanl/friendlyNets), a genome-scale metabolic model of Enterobacter kobei. It holds 7 reactions and 6 genes.
The model file names no subsystems; reactions are grouped by the subsystem or pathway that their identifiers have in BiGG, VMH, KEGG or MetaCyc, so a group may be only a fragment of its pathway.

reaction | equation | compartment | EC | gene rule | PMID
rxn00322_c0: L-lysine carboxy-lyase (cadaverine-forming) | L-Lysine + H+ → Cadaverine + CO2 | cytosol | 4.1.1.18 | WP_023336776.1 | -
rxn00311_c0: L-lysine,NADPH:oxygen oxidoreductase (6-hydroxylating) | NADPH + O2 + L-Lysine → N6-Hydroxy-L-lysine + H2O + NADP | cytosol | 1.14.13.59 | WP_023337487.1 or WP_023337487.1 | -
rxn02266_c0: Acetyl-CoA:N6-hydroxy-L-lysine 6-acetyltransferase | Acetyl-CoA + N6-Hydroxy-L-lysine → N6-Acetyl-N6-hydroxylysine + CoA | cytosol | 2.3.1.102 | WP_014884429.1 or WP_014884429.1 | -
rxn40000_c0: N2-citryl-N6-acetyl-N6-hydroxy-L-lysine:N6-acetyl-N6-hydroxy-L-lysine ligase (AMP-forming) | 2-[2-({(1S)-5-[acetyl(hydroxy)amino]-1-carboxylatopentyl}amino)-2-oxoethyl]-2-hydroxysuccinate + ATP + N6-Acetyl-N6-hydroxylysine ⇌ Aerobactin + PPi + AMP + 2 H+ | cytosol | 6.3.2.39 | WP_023337486.1 | -
rxn39999_c0: citrate:N6-acetyl-N6-hydroxy-L-lysine ligase (AMP-forming) | ATP + Citrate + N6-Acetyl-N6-hydroxylysine ⇌ PPi + AMP + 2 H+ + 2-[2-({(1S)-5-[acetyl(hydroxy)amino]-1-carboxylatopentyl}amino)-2-oxoethyl]-2-hydroxysuccinate | cytosol | 6.3.2.38 | WP_023337485.1 | -
rxn00321_c0: L-Lysine 2,3-aminomutase | L-Lysine ⇌ L-beta-Lysine | cytosol | 5.4.3.2 | WP_014882206.1 | -
rxn02916_c0: 6-Amino-2-oxohexanoate cyclation | 2-Oxo-6-aminocaproate → delta1-Piperideine-2-carboxylate + H2O + H+ | cytosol | - | - | -

Genes: WP_023336776.1, WP_023337487.1, WP_014882206.1, WP_014884429.1, WP_023337486.1, WP_023337485.1